EintestinalisATCC50506 (maureencarey/paradigm): Purine and Pyrimidine Biosynthesis
Organism: an organism or community that the file does not name
6 reactions and 7 genes.
The model file names no subsystems; reactions are grouped by the subsystem or pathway that their identifiers have in BiGG, VMH, KEGG or MetaCyc, so a group may be only a fragment of its pathway.

1. 3  5  cyclic nucleotide phosphodiesterase (PDE5)
   3 5 Cyclic CMP + H2O => CMP + H+  (cytosol)
   Genes: Eint_090750-t26_1-p1

2. CTP synthase (glutamine) (CTPS2), EC 6.3.4.2
   ATP + L-Glutamine + H2O + UTP => ADP + CTP + L-Glutamate + 2 H+ + Phosphate  (cytosol)
   Genes: Eint_110330-t26_1-p1 or Eint_110750-t26_1-p1

3. Guanylate kinase  GMPdATP (GK2), EC 2.7.4.8
   DATP + GMP => DADP + GDP  (cytosol)
   Genes: Eint_011150-t26_1-p1

4. 3  5  cyclic nucleotide phosphodiesterase (PDE3)
   3 5 Cyclic IMP + H2O => H+ + IMP  (cytosol)
   Genes: Eint_090750-t26_1-p1

5. 3  5  cyclic nucleotide phosphodiesterase (PDE2), EC 3.1.4.17
   3 5 Cyclic dAMP + H2O => DAMP + H+  (cytosol)
   Genes: Eint_090750-t26_1-p1

6. YUMP synthetase (YUMPS)
   Alpha-D-Ribose 5-phosphate + Uracil => H2O + Pseudouridine 5 phosphate C9H11N2O9P  (cytosol)
   Genes: Eint_040840-t26_1-p1 or Eint_051060-t26_1-p1 or Eint_111500-t26_1-p1

Genes: Eint_090750-t26_1-p1, Eint_110330-t26_1-p1, Eint_110750-t26_1-p1, Eint_011150-t26_1-p1, Eint_040840-t26_1-p1, Eint_051060-t26_1-p1, Eint_111500-t26_1-p1